ecModel_batch (SysBioChalmers/EnzymeConstrained_humanModels): Transport reactions (part 5 of 14)
Organism: Homo sapiens
3270 reactions and 357 genes.

- alanine [extracellular] + lysine [cytosol] + Na+ [extracellular] -> alanine [cytosol] + lysine [extracellular] + Na+ [cytosol]. HMR_5832, encoded by SLC7A6.
- alanine [cytosol] + methionine [extracellular] + Na+ [extracellular] -> alanine [extracellular] + methionine [cytosol] + Na+ [cytosol]. HMR_5648, encoded by SLC7A6 or SLC7A5.
- alanine [extracellular] + Na+ [extracellular] + ornithine [cytosol] -> alanine [cytosol] + Na+ [cytosol] + ornithine [extracellular]. HMR_5834, encoded by SLC7A6.
- alanine [cytosol] + Na+ [extracellular] + tryptophan [extracellular] -> alanine [extracellular] + Na+ [cytosol] + tryptophan [cytosol]. HMR_5663, encoded by SLC7A6 or SLC7A5.
- alanine [extracellular] + histidine [cytosol] + Na+ [extracellular] -> alanine [cytosol] + histidine [extracellular] + Na+ [cytosol]. HMR_5835, encoded by SLC7A6.
- alanine [cytosol] + Na+ [extracellular] + phenylalanine [extracellular] -> alanine [extracellular] + Na+ [cytosol] + phenylalanine [cytosol]. HMR_5678, encoded by SLC7A6.
- alanine [extracellular] + citrulline [cytosol] + Na+ [extracellular] -> alanine [cytosol] + citrulline [extracellular] + Na+ [cytosol]. HMR_5836, encoded by SLC7A6.
- alanine [cytosol] + Na+ [extracellular] + tyrosine [extracellular] -> alanine [extracellular] + Na+ [cytosol] + tyrosine [cytosol]. HMR_5693, encoded by SLC7A6.
- alanine [extracellular] + H+ [extracellular] -> alanine [cytosol] + H+ [cytosol]. HMR_6372, encoded by SLC36A1 or SLC36A4.
- alanine [cytosol] + cysteine [extracellular] + Na+ [extracellular] -> alanine [extracellular] + cysteine [cytosol] + Na+ [cytosol]. HMR_5708, encoded by SLC7A6 or SLC1A5 or SLC1A4.
- alanine [extracellular] + arginine [cytosol] + H+ [extracellular] -> alanine [cytosol] + arginine [extracellular] + H+ [cytosol]. Transport of Alanine by Y+Lat1 Or Y+Lat2 with Symporter of H, encoded by (SLC7A6 and SLC3A2) or (SLC7A7 and SLC3A2).
- alanine [cytosol] + leucine [extracellular] + Na+ [extracellular] -> alanine [extracellular] + leucine [cytosol] + Na+ [cytosol]. HMR_5723, encoded by SLC7A6.
- alanine [extracellular] + Na+ [extracellular] + trans-4-hydroxy-L-proline [cytosol] -> alanine [cytosol] + Na+ [cytosol] + trans-4-hydroxy-L-proline [extracellular]. Transport of Hydroxy-Proline, encoded by SLC1A4.
- alanine [cytosol] + Na+ [extracellular] + proline [extracellular] -> alanine [extracellular] + Na+ [cytosol] + proline [cytosol]. HMR_5738, encoded by SLC7A6.
- alanine [extracellular] + glycine [cytosol] -> alanine [cytosol] + glycine [extracellular]. (reversible), encoded by SLC7A5 or SLC3A2.
- alanine [cytosol] + asparagine [extracellular] + Na+ [extracellular] -> alanine [extracellular] + asparagine [cytosol] + Na+ [cytosol]. HMR_5753, encoded by SLC7A6 or SLC1A5.
- alanine [extracellular] + glutamine [cytosol] -> alanine [cytosol] + glutamine [extracellular]. (reversible), encoded by SLC7A5 or SLC3A2.
- alanine [cytosol] + Na+ [extracellular] + valine [extracellular] -> alanine [extracellular] + Na+ [cytosol] + valine [cytosol]. HMR_5768, encoded by SLC7A6.
- alanine [extracellular] + serine [cytosol] -> alanine [cytosol] + serine [extracellular]. (reversible), encoded by SLC7A5.
- alanine [cytosol] + Na+ [extracellular] + threonine [extracellular] -> alanine [extracellular] + Na+ [cytosol] + threonine [cytosol]. HMR_5783, encoded by SLC7A6 or SLC1A5 or SLC1A4.
- alanine [extracellular] + methionine [cytosol] -> alanine [cytosol] + methionine [extracellular]. (reversible), encoded by SLC7A5.
- alanine [cytosol] + homoserine [extracellular] + Na+ [extracellular] -> alanine [extracellular] + homoserine [cytosol] + Na+ [cytosol]. HMR_5798, encoded by SLC7A6.
- alanine [extracellular] + tryptophan [cytosol] -> alanine [cytosol] + tryptophan [extracellular]. (reversible), encoded by SLC7A5.
- alanine [cytosol] + isoleucine [extracellular] + Na+ [extracellular] -> alanine [extracellular] + isoleucine [cytosol] + Na+ [cytosol]. HMR_5813, encoded by SLC7A6.
- alanine [extracellular] + phenylalanine [cytosol] -> alanine [cytosol] + phenylalanine [extracellular]. (reversible), encoded by SLC7A5.
- alanine [cytosol] -> alanine [mitochondria]. HMR_5113, encoded by SFXN1.
- alanine [cytosol] + H+ [cytosol] -> alanine [lysosome] + H+ [lysosome]. L-Alanine Reversible Transport via Proton Symport, Lysosomal (reversible), encoded by SLC36A1.
- alanine [lysosome] -> alanine [cytosol]. HMR_5064, encoded by SLC36A1.
- 2 alanine [cytosol] + 4.4803e-06 prot_Q96KP4 [extracellular] -> H2O [cytosol] + D-Alanyl-D-Alanine [cytosol]. Hydrolysis of Alanylalanine (reversible) (No1), encoded by CNDP2.
- H2O [cytosol] + D-Alanyl-D-Alanine [cytosol] + 4.4803e-06 prot_Q96KP4 [extracellular] -> 2 alanine [cytosol]. Hydrolysis of Alanylalanine (No1), encoded by CNDP2.
- alanine [lysosome] + H+ [lysosome] -> alanine [cytosol] + H+ [cytosol]. L-Alanine Reversible Transport via Proton Symport, Lysosomal, encoded by SLC36A1.
- Na+ [extracellular] + phenylalanine [extracellular] -> Na+ [cytosol] + phenylalanine [cytosol]. HMR_5319, encoded by SLC7A2 or SLC38A1 or SLC38A2 or SLC7A1.
- phenylalanine [cytosol] -> phenylalanine [extracellular]. HMR_5082, encoded by SLC7A2 or SLC7A5 or SLC36A1 or SLC7A1 or SLC43A1 or SLC7A7 or SLC43A2.
- glycine [cytosol] + phenylalanine [extracellular] -> glycine [extracellular] + phenylalanine [cytosol]. HMR_5463, encoded by SLC7A5.
- glycine [extracellular] -> glycine [cytosol]. HMR_5076, encoded by SLC7A2 or SLC7A5 or SLC36A1 or SLC7A1 or SLC43A1 or SLC7A7 or SLC43A2.
- glycine [cytosol] + serine [extracellular] -> glycine [extracellular] + serine [cytosol]. HMR_5460, encoded by SLC7A5 or SLC3A2.
- glycine [extracellular] + Na+ [extracellular] -> glycine [cytosol] + Na+ [cytosol]. HMR_5320, encoded by SLC38A1 or SLC38A2.
- glycine [cytosol] + methionine [extracellular] -> glycine [extracellular] + methionine [cytosol]. HMR_5461, encoded by SLC7A5.
- glutamine [cytosol] + glycine [extracellular] -> glutamine [extracellular] + glycine [cytosol]. HMR_5459, encoded by SLC7A5.
- glutamine [extracellular] + Na+ [extracellular] -> glutamine [cytosol] + Na+ [cytosol]. HMR_5308, encoded by SLC6A15 or SLC1A5 or SLC38A1 or SLC38A2.
- glutamine [cytosol] -> glutamine [extracellular]. HMR_5078, encoded by SLC7A2 or SLC7A5 or SLC36A1 or SLC7A1 or SLC43A1 or SLC7A7 or SLC43A2.
- cysteine [cytosol] + glutamine [extracellular] -> cysteine [extracellular] + glutamine [cytosol]. HMR_5492, encoded by SLC7A5 and SLC3A2.
- cysteine [extracellular] -> cysteine [cytosol]. HMR_5084, encoded by SLC7A2 or SLC7A5 or SLC36A1 or SLC7A1 or SLC43A1 or SLC7A7 or SLC43A2.
- cysteine [cytosol] + glycine [extracellular] -> cysteine [extracellular] + glycine [cytosol]. HMR_5465, encoded by SLC7A5.
- asparagine [cytosol] + cysteine [extracellular] -> asparagine [extracellular] + cysteine [cytosol]. HMR_5552, encoded by SLC7A5.
- asparagine [extracellular] -> asparagine [cytosol]. HMR_5088, encoded by SLC7A2 or SLC7A5 or SLC36A1 or SLC7A1 or SLC43A1 or SLC7A7 or SLC43A2.
- asparagine [cytosol] + glycine [extracellular] -> asparagine [extracellular] + glycine [cytosol]. HMR_5468, encoded by SLC7A5.
- asparagine [extracellular] + Na+ [extracellular] -> asparagine [cytosol] + Na+ [cytosol]. HMR_5311, encoded by SLC6A15 or SLC38A1 or SLC38A2.
- asparagine [cytosol] + glutamine [extracellular] -> asparagine [extracellular] + glutamine [cytosol]. HMR_5495, encoded by SLC7A5.
- asparagine [extracellular] + glycine [cytosol] + Na+ [extracellular] -> asparagine [cytosol] + glycine [extracellular] + Na+ [cytosol]. HMR_5752, encoded by SLC7A6.
- asparagine [cytosol] + serine [extracellular] -> asparagine [extracellular] + serine [cytosol]. HMR_5507, encoded by SLC7A5.
- asparagine [extracellular] + glutamine [cytosol] + Na+ [extracellular] -> asparagine [cytosol] + glutamine [extracellular] + Na+ [cytosol]. HMR_5754, encoded by SLC7A6 or SLC1A5.
- asparagine [cytosol] + methionine [extracellular] -> asparagine [extracellular] + methionine [cytosol]. HMR_5518, encoded by SLC7A5.
- asparagine [extracellular] + Na+ [extracellular] + serine [cytosol] -> asparagine [cytosol] + Na+ [cytosol] + serine [extracellular]. HMR_5755, encoded by SLC7A6 or SLC1A5.
- asparagine [cytosol] + tryptophan [extracellular] -> asparagine [extracellular] + tryptophan [cytosol]. HMR_5528, encoded by SLC7A5 or ABCA1.
- asparagine [extracellular] + methionine [cytosol] + Na+ [extracellular] -> asparagine [cytosol] + methionine [extracellular] + Na+ [cytosol]. HMR_5756, encoded by SLC7A6.
- asparagine [cytosol] + phenylalanine [extracellular] -> asparagine [extracellular] + phenylalanine [cytosol]. HMR_5537, encoded by SLC7A5 or ABCA1.
- asparagine [extracellular] + Na+ [extracellular] + tryptophan [cytosol] -> asparagine [cytosol] + Na+ [cytosol] + tryptophan [extracellular]. HMR_5757, encoded by SLC7A6.
- asparagine [cytosol] + tyrosine [extracellular] -> asparagine [extracellular] + tyrosine [cytosol]. HMR_5545, encoded by SLC7A5.
- asparagine [extracellular] + Na+ [extracellular] + phenylalanine [cytosol] -> asparagine [cytosol] + Na+ [cytosol] + phenylalanine [extracellular]. HMR_5758, encoded by SLC7A6.
- asparagine [cytosol] + leucine [extracellular] -> asparagine [extracellular] + leucine [cytosol]. HMR_5558, encoded by SLC7A5.
- asparagine [extracellular] + Na+ [extracellular] + tyrosine [cytosol] -> asparagine [cytosol] + Na+ [cytosol] + tyrosine [extracellular]. HMR_5759, encoded by SLC7A6.
- asparagine [cytosol] + proline [extracellular] -> asparagine [extracellular] + proline [cytosol]. HMR_5563, encoded by SLC7A5.
- asparagine [extracellular] + cysteine [cytosol] + Na+ [extracellular] -> asparagine [cytosol] + cysteine [extracellular] + Na+ [cytosol]. HMR_5760, encoded by SLC7A6 or SLC1A5.
- asparagine [cytosol] + valine [extracellular] -> asparagine [extracellular] + valine [cytosol]. HMR_5568, encoded by SLC7A5.
- asparagine [extracellular] + leucine [cytosol] + Na+ [extracellular] -> asparagine [cytosol] + leucine [extracellular] + Na+ [cytosol]. HMR_5761, encoded by SLC7A6.
- asparagine [cytosol] + threonine [extracellular] -> asparagine [extracellular] + threonine [cytosol]. HMR_5569, encoded by SLC7A5.
- asparagine [extracellular] + Na+ [extracellular] + proline [cytosol] -> asparagine [cytosol] + Na+ [cytosol] + proline [extracellular]. HMR_5762, encoded by SLC7A6.
- asparagine [cytosol] + homoserine [extracellular] -> asparagine [extracellular] + homoserine [cytosol]. HMR_5570, encoded by SLC7A5.
- asparagine [extracellular] + Na+ [extracellular] + valine [cytosol] -> asparagine [cytosol] + Na+ [cytosol] + valine [extracellular]. HMR_5763, encoded by SLC7A6.
- asparagine [cytosol] + isoleucine [extracellular] -> asparagine [extracellular] + isoleucine [cytosol]. HMR_5571, encoded by SLC7A5.
- asparagine [extracellular] + Na+ [extracellular] + threonine [cytosol] -> asparagine [cytosol] + Na+ [cytosol] + threonine [extracellular]. HMR_5764, encoded by SLC7A6 or SLC1A5.
- asparagine [cytosol] + glycine [extracellular] + Na+ [extracellular] -> asparagine [extracellular] + glycine [cytosol] + Na+ [cytosol]. HMR_5597, encoded by SLC7A6 or SLC7A5.
- asparagine [extracellular] + homoserine [cytosol] + Na+ [extracellular] -> asparagine [cytosol] + homoserine [extracellular] + Na+ [cytosol]. HMR_5765, encoded by SLC7A6.
- asparagine [cytosol] + glutamine [extracellular] + Na+ [extracellular] -> asparagine [extracellular] + glutamine [cytosol] + Na+ [cytosol]. HMR_5627, encoded by SLC7A6 or SLC1A5.
- asparagine [extracellular] + isoleucine [cytosol] + Na+ [extracellular] -> asparagine [cytosol] + isoleucine [extracellular] + Na+ [cytosol]. HMR_5766, encoded by SLC7A6.
- asparagine [cytosol] + Na+ [extracellular] + serine [extracellular] -> asparagine [extracellular] + Na+ [cytosol] + serine [cytosol]. HMR_5642, encoded by SLC7A6 or SLC1A5.
- asparagine [extracellular] + lysine [cytosol] + Na+ [extracellular] -> asparagine [cytosol] + lysine [extracellular] + Na+ [cytosol]. HMR_5882, encoded by SLC7A6.
- asparagine [cytosol] + methionine [extracellular] + Na+ [extracellular] -> asparagine [extracellular] + methionine [cytosol] + Na+ [cytosol]. HMR_5657, encoded by SLC7A6 or SLC7A5.
- arginine [cytosol] + asparagine [extracellular] + Na+ [extracellular] -> arginine [extracellular] + asparagine [cytosol] + Na+ [cytosol]. HMR_5883, encoded by SLC7A6.
- arginine [extracellular] + histidine [cytosol] -> arginine [cytosol] + histidine [extracellular]. (reversible), encoded by SLC7A6 or SLC7A5.
- arginine [cytosol] + glutamine [extracellular] + Na+ [extracellular] -> arginine [extracellular] + glutamine [cytosol] + Na+ [cytosol]. HMR_5838, encoded by SLC7A6.
- arginine [extracellular] + citrulline [cytosol] -> arginine [cytosol] + citrulline [extracellular]. (reversible), encoded by SLC7A6 or SLC7A5.
- arginine [cytosol] + Na+ [extracellular] + serine [extracellular] -> arginine [extracellular] + Na+ [cytosol] + serine [cytosol]. HMR_5843, encoded by SLC7A6.
- serine [cytosol] + tryptophan [extracellular] -> serine [extracellular] + tryptophan [cytosol]. HMR_5501, encoded by SLC7A5.
- serine [extracellular] -> serine [cytosol]. HMR_5079, encoded by SLC7A2 or SLC7A5 or SLC36A1 or SLC7A1 or SLC43A1 or SLC7A7 or SLC43A2.
- serine [cytosol] + tyrosine [extracellular] -> serine [extracellular] + tyrosine [cytosol]. HMR_5503, encoded by SLC7A5.
- glutamine [cytosol] + serine [extracellular] -> glutamine [extracellular] + serine [cytosol]. HMR_5487, encoded by SLC7A5 or SLC3A2.
- glutamine [extracellular] + glycine [cytosol] + Na+ [extracellular] -> glutamine [cytosol] + glycine [extracellular] + Na+ [cytosol]. HMR_5617, encoded by SLC7A6 or SLC7A5.
- glutamine [cytosol] + methionine [extracellular] -> glutamine [extracellular] + methionine [cytosol]. HMR_5488, encoded by SLC7A5.
- glutamine [extracellular] + Na+ [extracellular] + serine [cytosol] -> glutamine [cytosol] + Na+ [cytosol] + serine [extracellular]. HMR_5619, encoded by SLC7A6 or SLC1A5.
- glutamine [cytosol] + tryptophan [extracellular] -> glutamine [extracellular] + tryptophan [cytosol]. HMR_5489, encoded by SLC7A5.
- glutamine [extracellular] + methionine [cytosol] + Na+ [extracellular] -> glutamine [cytosol] + methionine [extracellular] + Na+ [cytosol]. HMR_5620, encoded by SLC7A6 or SLC7A5.
- glutamine [cytosol] + phenylalanine [extracellular] -> glutamine [extracellular] + phenylalanine [cytosol]. HMR_5490, encoded by SLC7A5.
- glutamine [extracellular] + Na+ [extracellular] + tryptophan [cytosol] -> glutamine [cytosol] + Na+ [cytosol] + tryptophan [extracellular]. HMR_5621, encoded by SLC7A6 or SLC7A5.
- glutamine [cytosol] + tyrosine [extracellular] -> glutamine [extracellular] + tyrosine [cytosol]. HMR_5491, encoded by SLC7A5.
- glutamine [extracellular] + Na+ [extracellular] + phenylalanine [cytosol] -> glutamine [cytosol] + Na+ [cytosol] + phenylalanine [extracellular]. HMR_5622, encoded by SLC7A6 or SLC7A5.
- glutamine [cytosol] + leucine [extracellular] -> glutamine [extracellular] + leucine [cytosol]. HMR_5493, encoded by SLC7A5.
- glutamine [extracellular] + Na+ [extracellular] + tyrosine [cytosol] -> glutamine [cytosol] + Na+ [cytosol] + tyrosine [extracellular]. HMR_5623, encoded by SLC7A6 or SLC7A5.
- glutamine [cytosol] + proline [extracellular] -> glutamine [extracellular] + proline [cytosol]. HMR_5494, encoded by SLC7A5.
- cysteine [cytosol] + glutamine [extracellular] + Na+ [extracellular] -> cysteine [extracellular] + glutamine [cytosol] + Na+ [cytosol]. HMR_5624, encoded by SLC7A6 or SLC1A5.
- cysteine [extracellular] + glycine [cytosol] + Na+ [extracellular] -> cysteine [cytosol] + glycine [extracellular] + Na+ [cytosol]. HMR_5707, encoded by SLC7A6.
- cysteine [cytosol] + serine [extracellular] -> cysteine [extracellular] + serine [cytosol]. HMR_5504, encoded by SLC7A5.
- cysteine [extracellular] + glutamine [cytosol] + Na+ [extracellular] -> cysteine [cytosol] + glutamine [extracellular] + Na+ [cytosol]. HMR_5709, encoded by SLC7A6 or SLC1A5 or SLC1A4.
- cysteine [cytosol] + methionine [extracellular] -> cysteine [extracellular] + methionine [cytosol]. HMR_5515, encoded by SLC7A5.
- cysteine [extracellular] + Na+ [extracellular] + serine [cytosol] -> cysteine [cytosol] + Na+ [cytosol] + serine [extracellular]. HMR_5710, encoded by SLC7A6 or SLC1A5 or SLC1A4.
- cysteine [cytosol] + tryptophan [extracellular] -> cysteine [extracellular] + tryptophan [cytosol]. HMR_5525, encoded by SLC7A5.
- cysteine [extracellular] + methionine [cytosol] + Na+ [extracellular] -> cysteine [cytosol] + methionine [extracellular] + Na+ [cytosol]. HMR_5711, encoded by SLC7A6.
- cysteine [cytosol] + phenylalanine [extracellular] -> cysteine [extracellular] + phenylalanine [cytosol]. HMR_5534, encoded by SLC7A5 or ABCA1.
- cysteine [extracellular] + Na+ [extracellular] + tryptophan [cytosol] -> cysteine [cytosol] + Na+ [cytosol] + tryptophan [extracellular]. HMR_5712, encoded by SLC7A6.
- cysteine [cytosol] + tyrosine [extracellular] -> cysteine [extracellular] + tyrosine [cytosol]. HMR_5542, encoded by SLC7A5.
- cysteine [extracellular] + Na+ [extracellular] + phenylalanine [cytosol] -> cysteine [cytosol] + Na+ [cytosol] + phenylalanine [extracellular]. HMR_5713, encoded by SLC7A6.
- cysteine [cytosol] + proline [extracellular] -> cysteine [extracellular] + proline [cytosol]. HMR_5551, encoded by SLC7A5.
- cysteine [extracellular] + Na+ [extracellular] + tyrosine [cytosol] -> cysteine [cytosol] + Na+ [cytosol] + tyrosine [extracellular]. HMR_5714, encoded by SLC7A6.
- cysteine [cytosol] + valine [extracellular] -> cysteine [extracellular] + valine [cytosol]. HMR_5553, encoded by SLC7A5.
- cysteine [extracellular] + leucine [cytosol] + Na+ [extracellular] -> cysteine [cytosol] + leucine [extracellular] + Na+ [cytosol]. HMR_5715, encoded by SLC7A6.
- cysteine [cytosol] + threonine [extracellular] -> cysteine [extracellular] + threonine [cytosol]. HMR_5554, encoded by SLC7A5.
- cysteine [extracellular] + Na+ [extracellular] + proline [cytosol] -> cysteine [cytosol] + Na+ [cytosol] + proline [extracellular]. HMR_5716, encoded by SLC7A6.
- cysteine [cytosol] + homoserine [extracellular] -> cysteine [extracellular] + homoserine [cytosol]. HMR_5555, encoded by SLC7A5.
- asparagine [cytosol] + cysteine [extracellular] + Na+ [extracellular] -> asparagine [extracellular] + cysteine [cytosol] + Na+ [cytosol]. HMR_5717, encoded by SLC7A6 or SLC1A5 or SLC1A4.
- asparagine [extracellular] + Na+ [extracellular] + ornithine [cytosol] -> asparagine [cytosol] + Na+ [cytosol] + ornithine [extracellular]. HMR_5884, encoded by SLC7A6.
- asparagine [cytosol] + Na+ [extracellular] + tryptophan [extracellular] -> asparagine [extracellular] + Na+ [cytosol] + tryptophan [cytosol]. HMR_5672, encoded by SLC7A6 or SLC7A5.
- asparagine [extracellular] + histidine [cytosol] + Na+ [extracellular] -> asparagine [cytosol] + histidine [extracellular] + Na+ [cytosol]. HMR_5885, encoded by SLC7A6.
- asparagine [cytosol] + Na+ [extracellular] + phenylalanine [extracellular] -> asparagine [extracellular] + Na+ [cytosol] + phenylalanine [cytosol]. HMR_5687, encoded by SLC7A6.
- asparagine [extracellular] + citrulline [cytosol] + Na+ [extracellular] -> asparagine [cytosol] + citrulline [extracellular] + Na+ [cytosol]. HMR_5886, encoded by SLC7A6.
- asparagine [cytosol] + Na+ [extracellular] + tyrosine [extracellular] -> asparagine [extracellular] + Na+ [cytosol] + tyrosine [cytosol]. HMR_5702, encoded by SLC7A6.
- asparagine [extracellular] + H+ [cytosol] + Na+ [extracellular] -> asparagine [cytosol] + H+ [extracellular] + Na+ [cytosol]. HMR_6382, encoded by SLC38A1 or SLC38A2.
- asparagine [cytosol] + leucine [extracellular] + Na+ [extracellular] -> asparagine [extracellular] + leucine [cytosol] + Na+ [cytosol]. HMR_5732, encoded by SLC7A6.
- asparagine [extracellular] + glycine [cytosol] -> asparagine [cytosol] + glycine [extracellular]. (reversible), encoded by SLC7A5.
- asparagine [cytosol] + Na+ [extracellular] + proline [extracellular] -> asparagine [extracellular] + Na+ [cytosol] + proline [cytosol]. HMR_5747, encoded by SLC7A6.
- asparagine [extracellular] + glutamine [cytosol] -> asparagine [cytosol] + glutamine [extracellular]. (reversible), encoded by SLC7A5.
- asparagine [cytosol] + Na+ [extracellular] + valine [extracellular] -> asparagine [extracellular] + Na+ [cytosol] + valine [cytosol]. HMR_5778, encoded by SLC7A6.
- asparagine [extracellular] + serine [cytosol] -> asparagine [cytosol] + serine [extracellular]. (reversible), encoded by SLC7A5.
- asparagine [cytosol] + Na+ [extracellular] + threonine [extracellular] -> asparagine [extracellular] + Na+ [cytosol] + threonine [cytosol]. HMR_5793, encoded by SLC7A6 or SLC1A5.
- asparagine [extracellular] + methionine [cytosol] -> asparagine [cytosol] + methionine [extracellular]. (reversible), encoded by SLC7A5.
- asparagine [cytosol] + homoserine [extracellular] + Na+ [extracellular] -> asparagine [extracellular] + homoserine [cytosol] + Na+ [cytosol]. HMR_5808, encoded by SLC7A6.
- asparagine [extracellular] + tryptophan [cytosol] -> asparagine [cytosol] + tryptophan [extracellular]. (reversible), encoded by SLC7A5 or ABCA1.
- asparagine [cytosol] + isoleucine [extracellular] + Na+ [extracellular] -> asparagine [extracellular] + isoleucine [cytosol] + Na+ [cytosol]. HMR_5823, encoded by SLC7A6.
- asparagine [extracellular] + phenylalanine [cytosol] -> asparagine [cytosol] + phenylalanine [extracellular]. (reversible), encoded by SLC7A5 or ABCA1.
- alanine [extracellular] + asparagine [cytosol] -> alanine [cytosol] + asparagine [extracellular]. (reversible), encoded by SLC7A5.
- asparagine [extracellular] + tyrosine [cytosol] -> asparagine [cytosol] + tyrosine [extracellular]. (reversible), encoded by SLC7A5.
- glycine [cytosol] + tyrosine [extracellular] -> glycine [extracellular] + tyrosine [cytosol]. HMR_5464, encoded by SLC7A5.
- glutamine [cytosol] + glycine [extracellular] + Na+ [extracellular] -> glutamine [extracellular] + glycine [cytosol] + Na+ [cytosol]. HMR_5588, encoded by SLC7A6 or SLC7A5.
- glutamine [extracellular] + leucine [cytosol] + Na+ [extracellular] -> glutamine [cytosol] + leucine [extracellular] + Na+ [cytosol]. HMR_5625, encoded by SLC7A6 or SLC7A5.
- glutamine [cytosol] + valine [extracellular] -> glutamine [extracellular] + valine [cytosol]. HMR_5496, encoded by SLC7A5.
- glutamine [extracellular] + Na+ [extracellular] + proline [cytosol] -> glutamine [cytosol] + Na+ [cytosol] + proline [extracellular]. HMR_5626, encoded by SLC7A6 or SLC7A5.
- glutamine [cytosol] + threonine [extracellular] -> glutamine [extracellular] + threonine [cytosol]. HMR_5497, encoded by SLC7A5 or SLC3A2.
- glutamine [extracellular] + Na+ [extracellular] + valine [cytosol] -> glutamine [cytosol] + Na+ [cytosol] + valine [extracellular]. HMR_5628, encoded by SLC7A6 or SLC7A5.
- glutamine [cytosol] + homoserine [extracellular] -> glutamine [extracellular] + homoserine [cytosol]. HMR_5498, encoded by SLC7A5.
- glutamine [extracellular] + Na+ [extracellular] + threonine [cytosol] -> glutamine [cytosol] + Na+ [cytosol] + threonine [extracellular]. HMR_5629, encoded by SLC7A6 or SLC1A5.
- glutamine [cytosol] + isoleucine [extracellular] -> glutamine [extracellular] + isoleucine [cytosol]. HMR_5499, encoded by SLC7A5.
- glutamine [extracellular] + homoserine [cytosol] + Na+ [extracellular] -> glutamine [cytosol] + homoserine [extracellular] + Na+ [cytosol]. HMR_5630, encoded by SLC7A6 or SLC7A5.
- glutamine [cytosol] + Na+ [extracellular] + serine [extracellular] -> glutamine [extracellular] + Na+ [cytosol] + serine [cytosol]. HMR_5634, encoded by SLC7A6 or SLC1A5.
- glutamine [extracellular] + isoleucine [cytosol] + Na+ [extracellular] -> glutamine [cytosol] + isoleucine [extracellular] + Na+ [cytosol]. HMR_5631, encoded by SLC7A6 or SLC7A5.
- glutamine [cytosol] + methionine [extracellular] + Na+ [extracellular] -> glutamine [extracellular] + methionine [cytosol] + Na+ [cytosol]. HMR_5649, encoded by SLC7A6 or SLC7A5.
- glutamine [extracellular] + lysine [cytosol] + Na+ [extracellular] -> glutamine [cytosol] + lysine [extracellular] + Na+ [cytosol]. HMR_5837, encoded by SLC7A6.
- glutamine [cytosol] + Na+ [extracellular] + tryptophan [extracellular] -> glutamine [extracellular] + Na+ [cytosol] + tryptophan [cytosol]. HMR_5664, encoded by SLC7A6 or SLC7A5.
- glutamine [extracellular] + Na+ [extracellular] + ornithine [cytosol] -> glutamine [cytosol] + Na+ [cytosol] + ornithine [extracellular]. HMR_5839, encoded by SLC7A6.
- glutamine [cytosol] + Na+ [extracellular] + phenylalanine [extracellular] -> glutamine [extracellular] + Na+ [cytosol] + phenylalanine [cytosol]. HMR_5679, encoded by SLC7A6.
- glutamine [extracellular] + histidine [cytosol] + Na+ [extracellular] -> glutamine [cytosol] + histidine [extracellular] + Na+ [cytosol]. HMR_5840, encoded by SLC7A6.
- glutamine [cytosol] + Na+ [extracellular] + tyrosine [extracellular] -> glutamine [extracellular] + Na+ [cytosol] + tyrosine [cytosol]. HMR_5694, encoded by SLC7A6.
- citrulline [cytosol] + glutamine [extracellular] + Na+ [extracellular] -> citrulline [extracellular] + glutamine [cytosol] + Na+ [cytosol]. HMR_5841, encoded by SLC7A6.
- citrulline [extracellular] -> citrulline [cytosol]. (reversible), encoded by SLC7A2.
- citrulline [cytosol] -> citrulline [extracellular]. HMR_4849, encoded by SLC7A2.
- citrulline [extracellular] + lysine [cytosol] -> citrulline [cytosol] + lysine [extracellular]. (reversible), encoded by SLC7A6 or SLC7A5.
- citrulline [cytosol] + lysine [extracellular] -> citrulline [extracellular] + lysine [cytosol]. HMR_5581, encoded by SLC7A6 or SLC7A5.
- citrulline [extracellular] + histidine [cytosol] -> citrulline [cytosol] + histidine [extracellular]. (reversible), encoded by SLC7A6 or SLC7A5.
- citrulline [cytosol] + histidine [extracellular] -> citrulline [extracellular] + histidine [cytosol]. HMR_5586, encoded by SLC7A6 or SLC7A5.
- histidine [cytosol] -> histidine [extracellular]. HMR_5070, encoded by SLC7A2 or SLC7A5 or SLC36A1 or SLC7A1 or SLC43A1 or SLC7A7 or SLC43A2.
- histidine [extracellular] + Na+ [extracellular] -> histidine [cytosol] + Na+ [cytosol]. HMR_5333, encoded by SLC38A2.
- histidine [cytosol] + lysine [extracellular] -> histidine [extracellular] + lysine [cytosol]. HMR_5580, encoded by SLC7A6 or SLC7A5.
- H+ [cytosol] + histidine [extracellular] + Na+ [extracellular] -> H+ [extracellular] + histidine [cytosol] + Na+ [cytosol]. HMR_6384, encoded by SLC38A2.
- histidine [cytosol] + ornithine [extracellular] -> histidine [extracellular] + ornithine [cytosol]. HMR_5585, encoded by SLC7A6 or SLC7A5.
- arginine [cytosol] + histidine [extracellular] + Na+ [extracellular] -> arginine [extracellular] + histidine [cytosol] + Na+ [cytosol]. Transport of L-Histidine by Y+Lat1 Or Y+Lat2 Transporters, encoded by (SLC7A6 and SLC3A2) or (SLC7A7 and SLC3A2).
- glycine [extracellular] + histidine [cytosol] + Na+ [extracellular] -> glycine [cytosol] + histidine [extracellular] + Na+ [cytosol]. HMR_5830, encoded by SLC7A6.
- glycine [cytosol] + tryptophan [extracellular] -> glycine [extracellular] + tryptophan [cytosol]. HMR_5462, encoded by SLC7A5.
- glycine [extracellular] + Na+ [extracellular] + serine [cytosol] -> glycine [cytosol] + Na+ [cytosol] + serine [extracellular]. HMR_5589, encoded by SLC7A6 or SLC7A5.
- glycine [cytosol] + leucine [extracellular] -> glycine [extracellular] + leucine [cytosol]. HMR_5466, encoded by SLC7A5.
- glycine [extracellular] + methionine [cytosol] + Na+ [extracellular] -> glycine [cytosol] + methionine [extracellular] + Na+ [cytosol]. HMR_5590, encoded by SLC7A6 or SLC7A5.
- glycine [cytosol] + proline [extracellular] -> glycine [extracellular] + proline [cytosol]. HMR_5467, encoded by SLC7A5.
- glycine [extracellular] + Na+ [extracellular] + tryptophan [cytosol] -> glycine [cytosol] + Na+ [cytosol] + tryptophan [extracellular]. HMR_5591, encoded by SLC7A6 or SLC7A5.
- glycine [cytosol] + valine [extracellular] -> glycine [extracellular] + valine [cytosol]. HMR_5469, encoded by SLC7A5.
- glycine [extracellular] + Na+ [extracellular] + phenylalanine [cytosol] -> glycine [cytosol] + Na+ [cytosol] + phenylalanine [extracellular]. HMR_5592, encoded by SLC7A6 or SLC7A5.
- glycine [cytosol] + threonine [extracellular] -> glycine [extracellular] + threonine [cytosol]. HMR_5470, encoded by SLC7A5 or SLC3A2.
- glycine [extracellular] + Na+ [extracellular] + tyrosine [cytosol] -> glycine [cytosol] + Na+ [cytosol] + tyrosine [extracellular]. HMR_5593, encoded by SLC7A6 or SLC7A5.
- glycine [cytosol] + homoserine [extracellular] -> glycine [extracellular] + homoserine [cytosol]. HMR_5471, encoded by SLC7A5.
- cysteine [cytosol] + glycine [extracellular] + Na+ [extracellular] -> cysteine [extracellular] + glycine [cytosol] + Na+ [cytosol]. HMR_5594, encoded by SLC7A6 or SLC7A5.
- cysteine [extracellular] + Na+ [extracellular] + valine [cytosol] -> cysteine [cytosol] + Na+ [cytosol] + valine [extracellular]. HMR_5718, encoded by SLC7A6.
- cysteine [cytosol] + isoleucine [extracellular] -> cysteine [extracellular] + isoleucine [cytosol]. HMR_5556, encoded by SLC7A5.
- cysteine [extracellular] + Na+ [extracellular] + threonine [cytosol] -> cysteine [cytosol] + Na+ [cytosol] + threonine [extracellular]. HMR_5719, encoded by SLC7A6 or SLC1A5 or SLC1A4 or SLC7A11.
- cysteine [cytosol] + Na+ [extracellular] + serine [extracellular] -> cysteine [extracellular] + Na+ [cytosol] + serine [cytosol]. HMR_5639, encoded by SLC7A6 or SLC1A5 or SLC1A4.
- cysteine [extracellular] + homoserine [cytosol] + Na+ [extracellular] -> cysteine [cytosol] + homoserine [extracellular] + Na+ [cytosol]. HMR_5720, encoded by SLC7A6.
- cysteine [cytosol] + methionine [extracellular] + Na+ [extracellular] -> cysteine [extracellular] + methionine [cytosol] + Na+ [cytosol]. HMR_5654, encoded by SLC7A6 or SLC7A5.
- cysteine [extracellular] + isoleucine [cytosol] + Na+ [extracellular] -> cysteine [cytosol] + isoleucine [extracellular] + Na+ [cytosol]. HMR_5721, encoded by SLC7A6.
- cysteine [cytosol] + Na+ [extracellular] + tryptophan [extracellular] -> cysteine [extracellular] + Na+ [cytosol] + tryptophan [cytosol]. HMR_5669, encoded by SLC7A6 or SLC7A5.
- cysteine [extracellular] + lysine [cytosol] + Na+ [extracellular] -> cysteine [cytosol] + lysine [extracellular] + Na+ [cytosol]. HMR_5867, encoded by SLC7A6.
- cysteine [cytosol] + Na+ [extracellular] + phenylalanine [extracellular] -> cysteine [extracellular] + Na+ [cytosol] + phenylalanine [cytosol]. HMR_5684, encoded by SLC7A6.
- arginine [cytosol] + cysteine [extracellular] + Na+ [extracellular] -> arginine [extracellular] + cysteine [cytosol] + Na+ [cytosol]. HMR_5868, encoded by SLC7A6.
- cysteine [cytosol] + Na+ [extracellular] + tyrosine [extracellular] -> cysteine [extracellular] + Na+ [cytosol] + tyrosine [cytosol]. HMR_5699, encoded by SLC7A6.
- cysteine [extracellular] + Na+ [extracellular] + ornithine [cytosol] -> cysteine [cytosol] + Na+ [cytosol] + ornithine [extracellular]. HMR_5869, encoded by SLC7A6.
- cysteine [cytosol] + leucine [extracellular] + Na+ [extracellular] -> cysteine [extracellular] + leucine [cytosol] + Na+ [cytosol]. HMR_5730, encoded by SLC7A6.
- cysteine [extracellular] + histidine [cytosol] + Na+ [extracellular] -> cysteine [cytosol] + histidine [extracellular] + Na+ [cytosol]. HMR_5870, encoded by SLC7A6.
- cysteine [cytosol] + Na+ [extracellular] + proline [extracellular] -> cysteine [extracellular] + Na+ [cytosol] + proline [cytosol]. HMR_5745, encoded by SLC7A6.
- citrulline [cytosol] + cysteine [extracellular] + Na+ [extracellular] -> citrulline [extracellular] + cysteine [cytosol] + Na+ [cytosol]. HMR_5871, encoded by SLC7A6.
- cysteine [cytosol] + Na+ [extracellular] + valine [extracellular] -> cysteine [extracellular] + Na+ [cytosol] + valine [cytosol]. HMR_5775, encoded by SLC7A6.
- cysteine [extracellular] + Na+ [extracellular] -> cysteine [cytosol] + Na+ [cytosol]. HMR_6377, encoded by SLC6A15 or SLC1A5 or SLC1A4.
- cysteine [cytosol] + Na+ [extracellular] + threonine [extracellular] -> cysteine [extracellular] + Na+ [cytosol] + threonine [cytosol]. HMR_5790, encoded by SLC7A6 or SLC1A5 or SLC1A4.
- cysteine [extracellular] + glycine [cytosol] -> cysteine [cytosol] + glycine [extracellular]. (reversible), encoded by SLC7A5.
- cysteine [cytosol] + homoserine [extracellular] + Na+ [extracellular] -> cysteine [extracellular] + homoserine [cytosol] + Na+ [cytosol]. HMR_5805, encoded by SLC7A6.
- cysteine [extracellular] + glutamine [cytosol] -> cysteine [cytosol] + glutamine [extracellular]. (reversible), encoded by SLC7A5 and SLC3A2.
- cysteine [cytosol] + isoleucine [extracellular] + Na+ [extracellular] -> cysteine [extracellular] + isoleucine [cytosol] + Na+ [cytosol]. HMR_5820, encoded by SLC7A6.
- cysteine [extracellular] + serine [cytosol] -> cysteine [cytosol] + serine [extracellular]. (reversible), encoded by SLC7A5.
- alanine [extracellular] + cysteine [cytosol] -> alanine [cytosol] + cysteine [extracellular]. (reversible), encoded by SLC7A5.
- cysteine [extracellular] + methionine [cytosol] -> cysteine [cytosol] + methionine [extracellular]. (reversible), encoded by SLC7A5.
- asparagine [extracellular] + cysteine [cytosol] -> asparagine [cytosol] + cysteine [extracellular]. (reversible), encoded by SLC7A5.
- cysteine [extracellular] + tryptophan [cytosol] -> cysteine [cytosol] + tryptophan [extracellular]. (reversible), encoded by SLC7A5.
- methionine [cytosol] + tryptophan [extracellular] -> methionine [extracellular] + tryptophan [cytosol]. HMR_5512, encoded by SLC7A5.
- methionine [extracellular] + Na+ [extracellular] -> methionine [cytosol] + Na+ [cytosol]. HMR_5324, encoded by SLC6A15 or SLC38A1 or SLC38A2 or SLC22A5.
- methionine [cytosol] -> methionine [extracellular]. HMR_5073, encoded by SLC7A2 or SLC7A5 or SLC36A1 or SLC7A1 or SLC43A1 or SLC7A7 or SLC43A2.
- leucine [cytosol] + methionine [extracellular] -> leucine [extracellular] + methionine [cytosol]. HMR_5516, encoded by SLC7A5 and SLC3A2.
- leucine [extracellular] + Na+ [extracellular] -> leucine [cytosol] + Na+ [cytosol]. HMR_5315, encoded by SLC7A2 or SLC6A15 or SLC38A1 or SLC38A2 or SLC7A1 or SLC3A2.
- leucine [cytosol] -> leucine [extracellular]. HMR_5085, encoded by SLC7A2 or SLC7A5 or SLC36A1 or SLC7A1 or SLC43A1 or SLC7A7 or SLC43A2.
- homoserine [cytosol] + leucine [extracellular] -> homoserine [extracellular] + leucine [cytosol]. HMR_5561, encoded by SLC7A5.
- glycine [cytosol] + homoserine [extracellular] + Na+ [extracellular] -> glycine [extracellular] + homoserine [cytosol] + Na+ [cytosol]. HMR_5797, encoded by SLC7A6.
- glycine [extracellular] + leucine [cytosol] + Na+ [extracellular] -> glycine [cytosol] + leucine [extracellular] + Na+ [cytosol]. HMR_5595, encoded by SLC7A6 or SLC7A5.
- glycine [cytosol] + isoleucine [extracellular] -> glycine [extracellular] + isoleucine [cytosol]. HMR_5472, encoded by SLC7A5.
- glycine [extracellular] + Na+ [extracellular] + proline [cytosol] -> glycine [cytosol] + Na+ [cytosol] + proline [extracellular]. HMR_5596, encoded by SLC7A6 or SLC7A5.
- glycine [cytosol] + Na+ [extracellular] + serine [extracellular] -> glycine [extracellular] + Na+ [cytosol] + serine [cytosol]. HMR_5632, encoded by SLC7A6 or SLC7A5.
- glycine [extracellular] + Na+ [extracellular] + valine [cytosol] -> glycine [cytosol] + Na+ [cytosol] + valine [extracellular]. HMR_5598, encoded by SLC7A6 or SLC7A5.
- glycine [cytosol] + methionine [extracellular] + Na+ [extracellular] -> glycine [extracellular] + methionine [cytosol] + Na+ [cytosol]. HMR_5647, encoded by SLC7A6 or SLC7A5.
- glycine [extracellular] + Na+ [extracellular] + threonine [cytosol] -> glycine [cytosol] + Na+ [cytosol] + threonine [extracellular]. HMR_5599, encoded by SLC7A6 or SLC7A5.
- glycine [cytosol] + Na+ [extracellular] + tryptophan [extracellular] -> glycine [extracellular] + Na+ [cytosol] + tryptophan [cytosol]. HMR_5662, encoded by SLC7A6 or SLC7A5.
- glycine [extracellular] + homoserine [cytosol] + Na+ [extracellular] -> glycine [cytosol] + homoserine [extracellular] + Na+ [cytosol]. HMR_5600, encoded by SLC7A6 or SLC7A5.
- glycine [cytosol] + Na+ [extracellular] + phenylalanine [extracellular] -> glycine [extracellular] + Na+ [cytosol] + phenylalanine [cytosol]. HMR_5677, encoded by SLC7A6.
- glycine [extracellular] + isoleucine [cytosol] + Na+ [extracellular] -> glycine [cytosol] + isoleucine [extracellular] + Na+ [cytosol]. HMR_5601, encoded by SLC7A6 or SLC7A5.
- glycine [cytosol] + Na+ [extracellular] + tyrosine [extracellular] -> glycine [extracellular] + Na+ [cytosol] + tyrosine [cytosol]. HMR_5692, encoded by SLC7A6.
- glycine [extracellular] + lysine [cytosol] + Na+ [extracellular] -> glycine [cytosol] + lysine [extracellular] + Na+ [cytosol]. HMR_5827, encoded by SLC7A6.
- glycine [cytosol] + leucine [extracellular] + Na+ [extracellular] -> glycine [extracellular] + leucine [cytosol] + Na+ [cytosol]. HMR_5722, encoded by SLC7A6.
- glycine [extracellular] + Na+ [extracellular] + ornithine [cytosol] -> glycine [cytosol] + Na+ [cytosol] + ornithine [extracellular]. HMR_5829, encoded by SLC7A6.
- glycine [cytosol] + Na+ [extracellular] + proline [extracellular] -> glycine [extracellular] + Na+ [cytosol] + proline [cytosol]. HMR_5737, encoded by SLC7A6.
- citrulline [cytosol] + glycine [extracellular] + Na+ [extracellular] -> citrulline [extracellular] + glycine [cytosol] + Na+ [cytosol]. HMR_5831, encoded by SLC7A6.
- glycine [cytosol] + Na+ [extracellular] + valine [extracellular] -> glycine [extracellular] + Na+ [cytosol] + valine [cytosol]. HMR_5767, encoded by SLC7A6.